KBase model GCF_000565175.1: Cell Envelope Biosynthesis
Organism: Spiroplasma culicicola AES-1
3 reactions.
The model file names no subsystems; reactions are grouped by the subsystem or pathway that their identifiers have in BiGG, VMH, KEGG or MetaCyc, so a group may be only a fragment of its pathway.

1. fatty-acid-CoA thioesterase (tetradecenoate) (rxn08442_c0)
   H2O + Tetradecenoyl-CoA => CoA + 2 H+ + tetradecenoate  (cytosol)

2. acyl-[acyl-carrier-protein] synthetase  (n-C14:1) (rxn08015_c0), EC 6.2.1.20
   ATP + ACP + tetradecenoate => PPi + AMP + 2 H+ + Tetradecenoyl-ACP  (cytosol)

3. fatty-acid-CoA thioesterase (octadecenoate) (rxn08445_c0)
   H2O + Octadecenoyl-CoA => CoA + 2 H+ + octadecenoate  (cytosol)